One subsystem of AGORA2 Staphylococcus aureus subsp aureus DR10, a genome-scale metabolic model of Staphylococcus aureus subsp aureus DR10, version 2.01: 11 reactions and 12 genes.

- D-Erythrose 4-phosphate + H2O + Phosphoenolpyruvate -> 2-Dehydro-3-deoxy-D-arabino-heptonate 7-phosphate + phosphate in the cytosol. 3-deoxy-D-arabino-heptulosonate 7-phosphate synthetase (EC 4.1.2.15), encoded by unknown genes and ST398NM02_RS06210.
- 2-Dehydro-3-deoxy-D-arabino-heptonate 7-phosphate -> 3-Dehydroquinate + phosphate in the cytosol. 3-dehydroquinate synthase (EC 4.2.3.4), encoded by ST398NM02_RS04595.
- 3-Dehydroquinate -> 3-Dehydroshikimate + H2O in the cytosol. 3-dehydroquinate dehydratase, irreversible (EC 4.2.1.10), encoded by ST398NM02_RS08165.
- 3-Dehydroshikimate + H+ + NADPH <-> NADP+ + Shikimate in the cytosol. shikimate dehydrogenase (EC 1.1.1.25), encoded by ST398NM02_RS05565.
- ATP + Shikimate -> ADP + H+ + Shikimate 5-phosphate in the cytosol. shikimate kinase (EC 2.7.1.71), encoded by 1155079.3.171_1.peg.
- Phosphoenolpyruvate + Shikimate 5-phosphate <-> 5-O-(1-Carboxyvinyl)-3-phosphoshikimate + phosphate in the cytosol. 3-phosphoshikimate 1-carboxyvinyltransferase (EC 2.5.1.19), encoded by 1155079.3.31.peg.
- 5-O-(1-Carboxyvinyl)-3-phosphoshikimate -> chorismate + phosphate in the cytosol. chorismate synthase (EC 4.2.3.5), encoded by 1155079.3.33_9.peg.
- chorismate -> Prephenate in the cytosol. chorismate mutase (EC 5.4.99.5), encoded by 1155079.3.359_10.peg.
- L-Arogenate + Oxaloacetate <-> L-aspartate + Prephenate in the cytosol. L-arogenate:2-oxoglutarate aminotransferase (EC 2.6.1.57), encoded by 1155079.3.1143_17.peg or 1155079.3.1513_21.peg or 1155079.3.1732_20.peg.
- H+ + Prephenate -> CO2 + H2O + keto-phenylpyruvate in the cytosol. prephenate dehydratase (EC 4.2.1.51), encoded by 1155079.3.1931_13.peg.
- 2-Oxoglutarate + L-phenylalanine <-> L-glutamate + keto-phenylpyruvate in the cytosol. Phenylalanine Transaminase (EC 2.6.1.1, 2.6.1.42, 2.6.1.5, 2.6.1.57, 2.6.1.58, 2.6.1.9), encoded by 1155079.3.1143_17.peg or 1155079.3.1513_21.peg or 1155079.3.1732_20.peg.

Genes: 1155079.3.359_10.peg, 1155079.3.33_9.peg, ST398NM02_RS06210, ST398NM02_RS04595, ST398NM02_RS08165, 1155079.3.1143_17.peg, 1155079.3.1513_21.peg, 1155079.3.1732_20.peg, 1155079.3.1931_13.peg, 1155079.3.31.peg, ST398NM02_RS05565, 1155079.3.171_1.peg

Subsystem: Phenylalanine metabolism